One subsystem of Path2Models BMID000000141168, a genome-scale metabolic model of Acidithiobacillus caldus (strain SM-1): 19 reactions and 22 genes.
The model assigns no subsystems; reactions are grouped by the KEGG pathway of their KEGG reaction, so a group may be only a fragment of its pathway. Arrows are two-way because the pipeline did not curate directions.

- CO(2) + D-ribulose 5-phosphate(2-) + NADPH <=> 6-phosphonatooxy-D-gluconate + NADP(+) in the intracellular. 6-phospho-D-gluconate:NADP+ 2-oxidoreductase (decarboxylating) (EC 1.1.1.-, 1.1.1.44), encoded by gnd [Atc_0953] or MetaCyc_GJBS_968_MONOMER. KEGG R01528.
- H(+) + 6-O-phosphono-D-glucono-1,5-lactone + NADPH <=> NADP(+) + beta-D-glucose 6-phosphate(2-) in the intracellular. D-glucose-6-phosphate:NADP+ 1-oxidoreductase (EC 1.1.1.49), encoded by zwf [Atc_0952] or MetaCyc_GJBS_967_MONOMER. KEGG R00835, R02736.
- CO(2) + 2-oxoglutarate + NADPH <=> NADP(+) + isocitrate(3-) in the intracellular. Isocitrate:NADP+ oxidoreductase (decarboxylating) (EC 1.1.1.42), encoded by icd [Atc_2440]. KEGG R00267.
- H(+) + glutathione disulfide(2-) + NADPH <=> NADP(+) + 2 glutathione in the intracellular. glutathione:NADP+ oxidoreductase (EC 1.6.4.2, 1.8.1.7), encoded by gorA [Atc_2489] or MetaCyc_GJBS_2531_MONOMER. KEGG R00115.
- hydrogen peroxide + 2 glutathione <=> glutathione disulfide(2-) + 2 H2O in the intracellular. glutathione:hydrogen-peroxide oxidoreductase (EC 1.11.1.9), encoded by ATC_RS13915 [Atc_2782] or MetaCyc_GJBS_2832_MONOMER. KEGG R00274.
- lipid + glutathione disulfide(2-) + 2 H2O <=> alkyl hydroperoxide + 2 glutathione in the intracellular. glutathione:lipid-hydroperoxide oxidoreductase (EC 1.11.1.12), encoded by MetaCyc_GJBS_2832_MONOMER. KEGG R03167.
- H(+) + glutathione + ADP + phosphate <=> glycine + ATP + L-gamma-glutamyl-L-cysteinate(1-) in the intracellular. gamma-L-glutamyl-L-cysteine:glycine ligase (ADP-forming) (EC 6.3.2.3), encoded by gshB [Atc_0270] or MetaCyc_GJBS_272_MONOMER. KEGG R00497.
- H(+) + L-gamma-glutamyl-L-cysteinate(1-) + ADP + phosphate <=> ATP + L-cysteine zwitterion + L-glutamate in the intracellular. L-glutamate:L-cysteine gamma-ligase (ADP-forming) (EC 6.3.2.2), encoded by gshA [Atc_0271] or MetaCyc_GJBS_273_MONOMER. KEGG R00894.
- H2O + L-cysteinylglycine <=> glycine + L-cysteine zwitterion in the intracellular. L-cysteinylglycine dipeptidase (EC 3.4.11.1, 3.4.11.2, 3.4.11.23, 3.4.13.-, 3.4.13.18, 3.4.13.3), encoded by pepN [Atc_2150] or ATC_RS03590 [Atc_0724] or MetaCyc_GJBS_737_MONOMER. KEGG R00899.
- H2O + R-S-Cysteinylglycine <=> S-alkyl-L-cysteine + glycine in the intracellular. R04951 (EC 3.4.11.1, 3.4.11.2, 3.4.11.23, 3.4.13.-), encoded by pepN [Atc_2150] or ATC_RS03590 [Atc_0724]. KEGG R04951.
- H2O + R-S-Glutathione <=> H(+) + R-S-Cysteinylglycine + L-glutamate in the intracellular. (5-Glutamyl)-peptide:amino-acid 5-glutamyltransferase (EC 2.3.2.2), encoded by ATC_RS14565 [Atc_m029]. KEGG R03916.
- H2O + glutathione <=> L-cysteinylglycine + L-glutamate in the intracellular. glutathione gamma-glutamylaminopeptidase (EC 2.3.2.2, 3.4.11.4, 3.4.19.13), encoded by ATC_RS14565 [Atc_m029]. KEGG R00494.
- H(+) + an L-amino acid + glutathione <=> 5-L-glutamyl amino acid + L-cysteinylglycine in the intracellular. glutathione:L-amino-acid 5-glutamyltransferase (EC 2.3.2.2), encoded by ATC_RS14565 [Atc_m029] or MetaCyc_GJBS_2963_MONOMER. KEGG R01262.
- H(+) + an L-amino acid + 5-oxo-L-prolinate <=> 5-L-glutamyl amino acid in the intracellular. (5-L-Glutamyl)-L-amino-acid 5-glutamyltransferase (cyclizing) (EC 2.3.2.4), no gene assigned. KEGG R03749.
- 2 H2O + ATP + 5-oxo-L-prolinate <=> H(+) + ADP + L-glutamate + phosphate in the intracellular. 5-oxo-L-proline amidohydrolase (ATP-hydrolysing) (EC 3.5.2.9), no gene assigned. KEGG R00251.
- hexyl group + R-S-Glutathione <=> glutathione + RX in the intracellular. RX:glutathione R-transferase (EC 2.5.1.18), encoded by ATC_RS13385 [Atc_2677] or ATC_RS14275 [Atc_2853]. KEGG R03522.
- H(+) + 5'-S-methyl-5'-thioadenosine + spermine(4+) <=> spermidine(3+) + S-adenosylmethioninaminium in the intracellular. S-adenosylmethioninamine:spermidine 3-aminopropyltransferase (EC 2.5.1.16, 2.5.1.22), encoded by speE [Atc_2702] or MetaCyc_GJBS_2747_MONOMER. KEGG R02869.
- H(+) + spermidine(3+) + 5'-S-methyl-5'-thioadenosine <=> putrescine + S-adenosylmethioninaminium in the intracellular. S-adenosylmethioninamine:putrescine 3-aminopropyltransferase (EC 2.5.1.16), encoded by speE [Atc_2702] or MetaCyc_GJBS_2747_MONOMER. KEGG R01920.
- H(+) + 5'-S-methyl-5'-thioadenosine + aminopropylcadaverine <=> S-adenosylmethioninaminium + cadaverine in the intracellular. S-adenosylmethioninamine:cadaverine 3-aminopropyltransferase (EC 2.5.1.16), encoded by speE [Atc_2702]. KEGG R08359.

Subsystem: Glutathione metabolism